Pathway: Sulfur relay system - Candidatus Hodgkinia cicadicola Dsem
KEGG pathway hci04122
Organism: Candidatus Hodgkinia cicadicola Dsem (Prokaryotes > Bacteria > Alphaproteobacteria > Hodgkinia)
Projected from a reference pathway through KEGG orthologs, so not all of it need apply to this organism.
Only part of this genome's gene assignments is listed here.
Class: Genetic Information Processing > Folding, sorting and degradation

Genes:
* mnmA (HCDSEM_097): tRNA-uridine 2-sulfurtransferase [K00566; EC 2.8.1.13]
